Pathway: Terpenoid backbone biosynthesis - Halanaeroarchaeum sulfurireducens M27-SA2
KEGG pathway hsf00900
Organism: Halanaeroarchaeum sulfurireducens M27-SA2 (Prokaryotes > Archaea > Methanobacteriota > Halanaeroarchaeum)
Derived from the reference map by orthology, which does not show that the pathway is active here.
Class: Metabolism > Metabolism of terpenoids and polyketides

Terpenoids, also known as isoprenoids, are a large class of natural products consisting of isoprene (C5) units. There are two biosynthetic pathways, the mevalonate pathway and the non-mevalonate pathway or the MEP/DOXP pathway, for the terpenoid building blocks: isopentenyl diphosphate (IPP) and dimethylallyl diphosphate (DMAPP). The action of prenyltransferases then generates higher-order building blocks: geranyl diphosphate (GPP), farsenyl diphosphate (FPP), and geranylgeranyl diphosphate (GGPP), which are the precursors of monoterpenoids (C10), sesquiterpenoids (C15), and diterpenoids (C20), respectively. Condensation of these building blocks gives rise to the precursors of sterols (C30) and carotenoids (C40). The MEP/DOXP pathway is absent in higher animals and fungi, but in green plants the MEP/DOXP and mevalonate pathways co-exist in separate cellular compartments. The MEP/DOXP pathway, operating in the plastids, is responsible for the formation of essential oil monoterpenes and linalyl acetate, some sesquiterpenes, diterpenes, and carotenoids and phytol. The mevalonate pathway, operating in the cytosol, gives rise to triterpenes, sterols, and most sesquiterpenes.

C5 isoprenoid biosynthesis, mevalonate pathway, archaea (module M00849, complete in this genome):
1) Acetyl-CoA <=> Acetoacetyl-CoA. 2 Acetyl-CoA <=> CoA + Acetoacetyl-CoA (R00238, EC 2.3.1.9). Catalysed by acetyl-CoA C-acetyltransferase: acaB (HLASA_1325).
2) Acetoacetyl-CoA + Acetyl-CoA => (S)-3-Hydroxy-3-methylglutaryl-CoA. (S)-3-Hydroxy-3-methylglutaryl-CoA + CoA <=> Acetyl-CoA + H2O + Acetoacetyl-CoA (R01978, EC 2.3.3.10). Catalysed by hydroxymethylglutaryl-CoA synthase: mvaB (HLASA_1705).
3) (S)-3-Hydroxy-3-methylglutaryl-CoA => (R)-Mevalonate. (R)-Mevalonate + CoA + 2 NADP+ <=> (S)-3-Hydroxy-3-methylglutaryl-CoA + 2 NADPH + 2 H+ (R02082, EC 1.1.1.34). Catalysed by hydroxymethylglutaryl-CoA reductase (NADPH): hmgA (HLASA_1910). Alternatively: (R)-Mevalonate + CoA + 2 NAD+ <=> (S)-3-Hydroxy-3-methylglutaryl-CoA + 2 NADH + 2 H+ (R02081, EC 1.1.1.88). Catalysed by hydroxymethylglutaryl-CoA reductase: mvaA (HLASA_0036).
4) (R)-Mevalonate => (R)-5-Phosphomevalonate. ATP + (R)-Mevalonate <=> ADP + (R)-5-Phosphomevalonate (R02245, EC 2.7.1.36). Catalysed by mevalonate kinase: mvk (HLASA_1439).
5) (R)-5-Phosphomevalonate => trans-Anhydromevalonate 5-phosphate. (R)-5-Phosphomevalonate <=> trans-Anhydromevalonate 5-phosphate + H2O (R12894, EC 4.2.1.182). Catalysed by phosphomecalonate degydratase small subunit: HLASA_0828; phosphomecalonate degydratase large subunit: HLASA_0827.
6) trans-Anhydromevalonate 5-phosphate => Isopentenyl phosphate. trans-Anhydromevalonate 5-phosphate <=> Isopentenyl phosphate + CO2 (R12895, EC 4.1.1.126). Catalysed by flavin prenyltransferase: ubiX (HLASA_0829); anhydromevalonate phosphate decarboxylase: ubiD (HLASA_0826).
- Alternative to steps 5-6: (R)-5-Phosphomevalonate => Isopentenyl phosphate. (R)-5-Phosphomevalonate + ATP <=> Isopentenyl phosphate + ADP + Orthophosphate + CO2 (R10561, EC 4.1.1.99). Catalysed by phosphomevalonate decarboxylase: mvaD (HLASA_0830).
7) From the product of step 3: (R)-Mevalonate => (R)-Mevalonate 3-phosphate. Reaction R10779. No gene is listed for this step.
8) (R)-Mevalonate 3-phosphate => (R)-Mevalonate 3,5-bisphosphate. Reaction R10780. No gene is listed for this step.
9) (R)-Mevalonate 3,5-bisphosphate => Isopentenyl phosphate. Reaction R10781. No gene is listed for this step.
10) Isopentenyl phosphate => Isopentenyl diphosphate. ATP + Isopentenyl phosphate <=> ADP + Isopentenyl diphosphate (R10093, EC 2.7.4.26). Catalysed by isopentenyl phosphate kinase: HLASA_1438.
11) Isopentenyl diphosphate <=> Dimethylallyl diphosphate (R01123, EC 5.3.3.2). Catalysed by isopentenyl-diphosphate Delta-isomerase: idi (HLASA_1870).

C10-C20 isoprenoid biosynthesis, bacteria (module M00364, complete in this genome):
1) Dimethylallyl diphosphate + Isopentenyl diphosphate => Geranyl diphosphate. Dimethylallyl diphosphate + Isopentenyl diphosphate <=> Diphosphate + Geranyl diphosphate (R01658, EC 2.5.1.1). Catalysed by geranylgeranyl diphosphate synthase, type I: idsA2 (HLASA_0198), idsA (HLASA_0821), HLASA_1436.
2) Geranyl diphosphate + Isopentenyl diphosphate => trans,trans-Farnesyl diphosphate. Geranyl diphosphate + Isopentenyl diphosphate <=> Diphosphate + trans,trans-Farnesyl diphosphate (R02003, EC 2.5.1.10). Catalysed by geranylgeranyl diphosphate synthase, type I: idsA2, idsA, HLASA_1436.
3) trans,trans-Farnesyl diphosphate + Isopentenyl diphosphate => Geranylgeranyl diphosphate. trans,trans-Farnesyl diphosphate + Isopentenyl diphosphate <=> Diphosphate + Geranylgeranyl diphosphate (R02061, EC 2.5.1.29). Catalysed by geranylgeranyl diphosphate synthase, type I: idsA2, idsA, HLASA_1436.

Further reactions:
- trans,trans-Farnesyl diphosphate => di-trans,poly-cis-Undecaprenyl diphosphate. trans,trans-Farnesyl diphosphate + 8 Isopentenyl diphosphate <=> di-trans,poly-cis-Undecaprenyl diphosphate + 8 Diphosphate (R06447, EC 2.5.1.31). Catalysed by undecaprenyl diphosphate synthase: uppS2 (HLASA_1837).
- Farnesylcysteine => 2-trans,6-trans-Farnesal. Farnesylcysteine + Oxygen + H2O <=> 2-trans,6-trans-Farnesal + L-Cysteine + Hydrogen peroxide (R09562, EC 1.8.3.5, 1.8.3.6). Catalysed by prenylcysteine oxidase / farnesylcysteine lyase: HLASA_1140.
- Geranylgeranyl diphosphate => tritrans,heptacis-Undecaprenyl diphosphate. Geranylgeranyl diphosphate + 7 Isopentenyl diphosphate <=> 7 Diphosphate + tritrans,heptacis-Undecaprenyl diphosphate (R09730, EC 2.5.1.89). Catalysed by tritrans,polycis-undecaprenyl-diphosphate synthase [geranylgeranyl-diphosphate specific]: uppS1 (HLASA_1836).

Modules complete in this genome:
- C10-C20 isoprenoid biosynthesis, bacteria (M00364)
- C10-C20 isoprenoid biosynthesis, archaea (M00365)
- C5 isoprenoid biosynthesis, mevalonate pathway, archaea (M00849)
